One subsystem of 1120941.3 (emmamglass/ProbioticsAndWomensHealth), a genome-scale metabolic model of Actinomyces dentalis DSM 19115: 79 reactions and 86 genes.
The model file names no subsystems; reactions are grouped by the subsystem or pathway that their identifiers have in BiGG, VMH, KEGG or MetaCyc, so a group may be only a fragment of its pathway.
Identifiers like rga:RGR602_CH00817 are KEGG genes, often of other species, which seem to stand in for this genome's matching genes.

reaction | equation | compartment | EC | gene rule | PMID
Adenylate Cyclase, Nucleus | ATP -> cAMP + PPi + H+ | cytosol | 4.6.1.1 | rga:RGR602_CH00817 or oxy:HCG48_15465 or acr:Acry_3056 or rhz:RHPLAN_22740 or bof:FQV39_14960 or aba:Acid345_2395 or fre:Franean1_6440 or fri:FraEuI1c_6737 or sok:D0B54_19505 or msa:Mycsm_05708 or emx:FKV68_21460 or ter:Tery_3412 or bof:FQV39_14950 or same:SAMCFNEI73_Ch1799 or acq:AM609_10240 | -
Adenosine 3',5'-Phosphate 5'-Nucleotidohydrolase, Nucleus | H2O + cAMP -> AMP + H+ | cytosol | 3.1.4.17, 3.1.4.53 | rfs:C1I64_15250 or hse:Hsero_0309 or ccoh:SAMEA4530647_0482 | -
Guanylate Cyclase, Nucleus | GTP -> cGMP + PPi + H+ | cytosol | 4.6.1.1, 4.6.1.2 | rga:RGR602_CH00817 or oxy:HCG48_15465 or acr:Acry_3056 or rhz:RHPLAN_22740 or bof:FQV39_14960 or aba:Acid345_2395 or fre:Franean1_6440 or fri:FraEuI1c_6737 or sok:D0B54_19505 or msa:Mycsm_05708 or emx:FKV68_21460 or ter:Tery_3412 or bof:FQV39_14950 or same:SAMCFNEI73_Ch1799 or acq:AM609_10240 | -
Guanosine 3',5'-Cyclic Phosphate 5'-Nucleotidohydrolase, Nucleus | H2O + cGMP <-> H+ + GMP | cytosol | 3.1.4.17, 3.1.4.35 | hse:Hsero_0309 | -
5'-AMP nucleotidase | H2O + GMP <-> Guanosine + Phosphate | cytosol | 3.1.3.5 | bih:BIP78_1623 or hyz:AXW84_09090 | -
Guanylate Kinase | ATP + H+ + GMP <-> ADP + GDP | cytosol | 2.7.4.8 | acq:AM609_06865 | -
Diphosphate 5-Phospho-Alpha-D-Ribosyltransferase | Guanine + PRPP -> PPi + H+ + GMP | cytosol | 2.4.2.22, 2.4.2.7, 2.4.2.8 | mul:MUL_1728 or acq:AM609_11595 or syf:Synpcc7942_2454 or acq:AM609_07130 or wsu:WS2175 | -
1-(5'-Phosphoribosyl)-5-Amino-4-Imidazolecarboxamide:Pyrophosphate Phosphoribosyltransferase | 5-Amino-4-imidazolecarboxyamide + PRPP -> AICAR + PPi + H+ | cytosol | 2.4.2.7 | mul:MUL_1728 or syf:Synpcc7942_2454 or acq:AM609_07130 | -
6-N-(1,2-Dicarboxyethyl)Amp Amp-Lyase | SAICAR <-> Fumarate + AICAR | cytosol | 4.3.2.2 | splu:LK06_002835 or acq:AM609_13410 | -
6-N-(1,2-dicarboxyethyl)AMP AMP-lyase | Adenylosuccinate <-> AMP + Fumarate | cytosol | 4.3.2.2 | splu:LK06_002835 or acq:AM609_13410 | -
10-Formyltetrahydrofolate:5'-phosphoribosyl-5-amino-4- | 10-Formyltetrahydrofolate + AICAR <-> FAICAR + Tetrahydrofolate | cytosol | 2.1.2.3 | acq:AM609_09190 | -
Phosphoribosylglycinamide Formyltransferase | 10-Formyltetrahydrofolate + GAR <-> H+ + Tetrahydrofolate + N-Formyl-GAR | cytosol | 2.1.2.2 | acq:AM609_06015 | -
Phosphoribosylformylglycinamidine Synthase | H2O + ATP + L-Glutamine + N-Formyl-GAR -> 5'-Phosphoribosylformylglycinamidine + ADP + Phosphate + L-Glutamate + H+ | cytosol | 6.3.5.3 | opr:Ocepr_0685 | -
Phosphoribosylformylglycinamidine Cyclo-Ligase | ATP + 5'-Phosphoribosylformylglycinamidine <-> ADP + Phosphate + H+ + AIR | cytosol | 6.3.3.1 | acq:AM609_01220 | -
5-Amino-1-(5-Phospho-D-Ribosyl)Imidazole:Carbon-Dioxide Ligase (Adp-Forming) | AIR + ATP + H2CO3 -> 5-phosphoribosyl-5-carboxyaminoimidazole + ADP + Phosphate + 2 H+ | cytosol | 6.3.4.18 | ard:AXF14_01765 | -
IMP 1,2-hydrolase (decyclizing) | FAICAR -> H2O + IMP | cytosol | 2.1.2.3, 3.5.4.10 | acq:AM609_09190 | -
ADENYLOSUCCINATE-SYNTHASE-RXN | IMP + GTP + L-Aspartate -> GDP + Adenylosuccinate + Phosphate + 2 H+ | cytosol | 6.3.4.4 | acq:AM609_00990 or sesp:BN6_44080 | -
IMP dehydrogenase | H2O + NAD + IMP <-> NADH + H+ + XMP | cytosol | 1.1.1.205 | acq:AM609_02260 or acq:AM609_14995 or acq:AM609_02275 | -
Gmp Synthetase | NH3 + XMP + ATP -> AMP + GMP + PPi + 3 H+ | cytosol | 6.3.4.1, 6.3.5.2 | acq:AM609_02325 or acq:AM609_14865 or acq:AM609_14850 or acq:AM609_12090 | -
GMP synthase | H2O + ATP + L-Glutamine + XMP -> PPi + AMP + L-Glutamate + 3 H+ + GMP | cytosol | 6.3.5.2 | acq:AM609_02325 or acq:AM609_14865 or acq:AM609_14850 or acq:AM609_12090 | -
Xanthosine 5'-Phosphate Phosphohydrolase | H2O + XMP -> Xanthosine + Phosphate | cytosol | 3.1.3.5 | bih:BIP78_1623 or hyz:AXW84_09090 | -
5'-AMP nucleotidase | H2O + IMP <-> Inosine + Phosphate | cytosol | 3.1.3.5, 3.1.3.99 | bih:BIP78_1623 or hyz:AXW84_09090 | -
Adenosine Deaminase | H2O + H+ + Adenosine <-> NH3 + Inosine | cytosol | 3.5.4.4 | acq:AM609_01715 | -
Hypoxanthine Phosphoribosyltransferase | HYXN + PRPP -> PPi + H+ + IMP | cytosol | 2.4.2.8 | acq:AM609_11595 | -
5-carboxyamino-1-(5-phospho-D-ribosyl)imidazole carboxymutase | 5'-Phosphoribosyl-4-carboxy-5-aminoimidazole -> 5-phosphoribosyl-5-carboxyaminoimidazole + H+ | cytosol | 5.4.99.18 | acq:AM609_10195 | -
5'-Nucleotidase | H2O + AMP -> Adenosine + Phosphate | cytosol | 3.1.3.5 | bih:BIP78_1623 or hyz:AXW84_09090 | -
Purine Nucleoside Phosphorylase | Phosphate + Adenosine <-> Adenine + Ribose 1-phosphate | cytosol | 2.4.2.1 | acq:AM609_14870 or acq:AM609_04970 or acto:C3V41_05865 | -
ADENPRIBOSYLTRAN-RXN | PRPP + Adenine -> PPi + AMP + H+ | cytosol | 2.4.2.7, 2.4.2.8 | mul:MUL_1728 or acq:AM609_11595 or syf:Synpcc7942_2454 or acq:AM609_07130 | -
Deoxyadenosine:orthophosphate ribosyltransferase | Adenine + deoxyribose-1-phosphate -> Phosphate + Deoxyadenosine | cytosol | 2.4.2.1 | acq:AM609_14870 or acq:AM609_04970 or acto:C3V41_05865 | -
Deoxyadenosine Aminohydrolase | H2O + H+ + Deoxyadenosine <-> NH3 + Deoxyinosine | cytosol | 3.5.4.4 | acq:AM609_01715 | -
Inosine:Phosphate Alpha-D-Ribosyltransferase | HYXN + Ribose 1-phosphate -> Phosphate + Inosine | cytosol | 2.4.2.1, 2.4.2.15 | acq:AM609_14870 or acq:AM609_04970 or acto:C3V41_05865 | -
Xanthosine:Orthophosphate Ribosyltransferase | XAN + Ribose 1-phosphate -> Phosphate + Xanthosine | cytosol | 2.4.2.-, 2.4.2.1 | acq:AM609_14870 or acq:AM609_04970 or acto:C3V41_05865 | -
Purine Nucleoside Phosphorylase | Guanine + Ribose 1-phosphate -> Phosphate + Guanosine | cytosol | 2.4.2.1, 2.4.2.15 | acq:AM609_14870 or acq:AM609_04970 or acto:C3V41_05865 | -
2'-Deoxyadenosine 5'-monophosphate phosphohydrolase | dAMP + H2O -> Deoxyadenosine + Phosphate | cytosol | 3.1.3.5 | bih:BIP78_1623 or hyz:AXW84_09090 | -
Deoxyguanosine:orthophosphate ribosyltransferase | deoxyribose-1-phosphate + Guanine -> Phosphate + Deoxyguanosine | cytosol | 2.4.2.1, 2.4.2.4 | acq:AM609_14870 or acq:AM609_04970 or acto:C3V41_05865 | -
dGTP triphosphohydrolase | H2O + dGTP <-> Triphosphate + Deoxyguanosine + H+ | cytosol | 3.1.5.1 | acq:AM609_07565 | -
ATP:deoxyguanosine 5'-phosphotransferase | ATP + Deoxyguanosine <-> ADP + H+ + dGMP | cytosol | 2.7.1.113 | rter:IDM49_03820 | -
2'-Deoxyguanosine 5'-monophosphate phosphohydrolase | dGMP + H2O -> Deoxyguanosine + Phosphate | cytosol | 3.1.3.5 | bih:BIP78_1623 or hyz:AXW84_09090 | -
Dgmp Phosphotransferase | ATP + H+ + dGMP <-> ADP + dGDP | cytosol | 2.7.4.12, 2.7.4.8 | acq:AM609_06865 | -
dATP:pyruvate O2-phosphotransferase | dGDP + Phosphoenolpyruvate + H+ <-> dGTP + Pyruvate | cytosol | 2.7.1.40 | acq:AM609_05875 | -
GTP:pyruvate 2-O-phosphotransferase | GDP + Phosphoenolpyruvate + H+ <-> Pyruvate + GTP | cytosol | 2.7.1.40 | acq:AM609_05875 | -
dATP:pyruvate 2-O-phosphotransferase | dADP + Phosphoenolpyruvate + H+ <-> dATP + Pyruvate | cytosol | 2.7.1.40 | acq:AM609_05875 | -
Dadp Phosphotransferase | ATP + dADP <-> ADP + dATP | cytosol | 2.7.4.6 | acq:AM609_08280 | -
Dgdp Phosphotransferase | ATP + dGDP <-> ADP + dGTP | cytosol | 2.7.4.6 | acq:AM609_08280 | -
2'-Deoxyguanosine 5'-triphosphate diphosphohydrolase | H2O + dGTP -> PPi + 2 H+ + dGMP | cytosol | 3.6.1.-, 3.6.1.19 | cst:CLOST_0588 or acq:AM609_07985 | -
2'-Deoxyguanosine 5'-diphosphate:oxidized-thioredoxin | GDP + trdrd <-> H2O + dGDP + trdox | cytosol | 1.17.4.1 | acq:AM609_13475 or jpo:G7058_09485 or mkr:MKOR_38700 or acq:AM609_13535 | -
2'-Deoxyadenosine 5'-diphosphate:oxidized-thioredoxin | ADP + trdrd <-> H2O + dADP + trdox | cytosol | 1.17.4.1 | acq:AM609_13475 or jpo:G7058_09485 or mkr:MKOR_38700 or acq:AM609_13535 | -
Atp:Damp Phosphotransferase | ATP + H+ + dAMP <-> ADP + dADP | cytosol | 2.7.4.11, 2.7.4.3 | acq:AM609_02080 | -
Deoxyinosine:orthophosphate ribosyltransferase | HYXN + deoxyribose-1-phosphate -> Deoxyinosine + Phosphate | cytosol | 2.4.2.1, 2.4.2.4 | acq:AM609_14870 or acq:AM609_04970 or acto:C3V41_05865 | -
ATP:carbamate phosphotransferase | ADP + 2 H+ + Carbamoylphosphate -> ATP + CO2 + NH3 | cytosol | 2.7.2.2 | acq:AM609_02800 | -
Sulfate Adenylyltransferase | APS + PPi -> Sulfate + ATP | cytosol | 2.7.7.4 | rpa:RPA0753 or pcay:FRD00_13355 or nio:NITINOP_1277 or dvn:HQ394_03370 or brk:CWS35_01960 | -
Adenylylsulfate Kinase | ATP + APS <-> 3-phosphoadenylylsulfate + ADP + H+ | cytosol | 2.7.1.25 | rpa:RPA0753 or pcay:FRD00_13355 or nio:NITINOP_1277 or dvn:HQ394_03370 or brk:CWS35_01960 | -
3.6.4.9-RXN | H2O + ATP -> ADP + Phosphate + H+ | cytosol | 3.6.1.15, 3.6.1.3, 3.6.1.5 | afw:Anae109_4100 or aaxa:NCTC10138_00241 or cmq:B840_02390 or ols:Olsu_1341 or acq:AM609_13430 | -
Adp-Ribose Pyrophosphatase | ADPribose + H2O -> AMP + 2 H+ + ribose-5-phosphate | cytosol | 3.6.1.-, 3.6.1.13, 3.6.1.21 | slk:SLUN_14135 or dgi:Desgi_1914 | -
Allantoin Synthetase | 5-Hydroxy-2-oxo-4-ureido-2,5-dihydro-1H-imidazole-5-carboxylate + H+ -> Allantoin + CO2 | cytosol | 4.1.1.- | azl:AZL_a03430 | -
Urate,Nadh:Oxygen Oxidoreductase (5-Hydroxyisourate Forming) | Urate + NADH + O2 + H+ -> 5-Hydroxyisourate + H2O + NAD | cytosol | 1.14.13.113 | kgy:EHF36_08190 | -
ATP:IDP phosphotransferase | ATP + IDP <-> ADP + ITP | cytosol | 2.7.4.6 | acq:AM609_08280 | -
Inosine 5'-triphosphate pyrophosphohydrolase | H2O + ITP -> PPi + 2 H+ + IMP | cytosol | 3.6.1.-, 3.6.1.19, 3.6.1.8 | cst:CLOST_0588 or acq:AM609_07985 | -
ATP:ADP phosphatransferase | -> | several | - | acq:AM609_08280 | - Closed in the default model.
Gdp Phosphotransferase | ATP + GDP <-> ADP + GTP | cytosol | 2.7.4.6 | acq:AM609_08280 | -
Atp:Didp Phosphotransferase | dIDP + ATP <-> dITP + ADP | cytosol | 2.7.4.6 | acq:AM609_08280 | -
2'-Deoxyinosine-5'-triphosphate pyrophosphohydrolase | H2O + dITP -> dIMP + PPi + 2 H+ | cytosol | 3.6.1.-, 3.6.1.19 | cst:CLOST_0588 or acq:AM609_07985 | -
GTP diphosphohydrolase (diphosphate-forming) | H2O + GTP -> PPi + 2 H+ + GMP | cytosol | 3.6.1.19, 3.6.1.8 | cst:CLOST_0588 or acq:AM609_07985 | -
Guanine Deaminase | H2O + H+ + Guanine -> NH3 + XAN | cytosol | 3.5.4.3 | rru:Rru_A0650 | -
Xmp:Pyrophosphate Phosphoribosyltransferase | XAN + PRPP -> PPi + H+ + XMP | cytosol | 2.4.2.22, 2.4.2.8 | acq:AM609_11595 or wsu:WS2175 | -
Glutamine Ribosylpyrophosphate 5-Phosphate Amidotransferase | H2O + L-Glutamine + PRPP -> 5-Phosphoribosylamine + PPi + L-Glutamate + H+ | cytosol | 2.4.2.14 | acq:AM609_01215 | -
Phosphoribosylglycinamide Synthetase | ATP + Glycine + 5-Phosphoribosylamine -> ADP + Phosphate + H+ + GAR | cytosol | 6.3.4.13 | acq:AM609_01065 | -
APS:ATP adenylyltransferase | ATP + APS -> Sulfate + H+ + AppppA | cytosol | 2.7.7.53 | bcv:Bcav_1499 or acq:AM609_07200 | -
P1,P4-Bis(5'-Adenosyl)-Tetraphosphate Adenylohydrolase | AppppA + H2O <-> ATP + AMP + H+ | cytosol | 3.6.1.17, 3.6.1.61 | tco:Theco_2395 or ttn:TTX_1445 | -
Bis(5'-Nucleosyl)-Tetraphosphatase (Symmetrical) | H2O + AppppA <-> 2 ADP | cytosol | 3.6.1.41 | apac:S7S_14935 | -
ADP:ATP adenylyltransferase | ATP + ADP -> Phosphate + H+ + AppppA | cytosol | 2.7.7.53 | bcv:Bcav_1499 or acq:AM609_07200 | -
Adenylokinase | ATP + AMP + H+ <-> 2 ADP | cytosol | 2.7.4.3 | acq:AM609_02080 | -
Gtp Diphosphokinase | ATP + GTP <-> AMP + 2 H+ + Guanosine 5'-triphosphate,3'-diphosphate | cytosol | 2.7.6.5 | acq:AM609_07125 | -
Guanosine-5'-Triphosphate,3'-Diphosphate Pyrophosphatase | Guanosine 5'-triphosphate,3'-diphosphate + H2O -> Guanosine 3',5'-bis(diphosphate) + Phosphate + H+ | cytosol | 3.6.1.11, 3.6.1.40 | teh:GKE56_16120 or acq:AM609_11220 | -
Guanosine-3',5'-bis(diphosphate) 3'-pyrophosphohydrolase | H2O + Guanosine 3',5'-bis(diphosphate) -> PPi + GDP | cytosol | 3.1.7.2 | acq:AM609_07125 | -
P1,P4-Bis(5'-nucleosyl)-tetraphosphate nucleotidohydrolase | XppppX + H2O -> H+ + XMP + XTP | cytosol | 3.6.1.17 | ttn:TTX_1445 | -
XTP pyrophosphohydrolase | XTP + H2O -> PPi + 2 H+ + XMP | cytosol | 3.6.1.-, 3.6.1.19, 3.6.1.66 | cst:CLOST_0588 or acq:AM609_07985 | -
Bis(5'-Nucleosyl)-Tetraphosphatase (Asymmetrical) | GppppG + H2O -> GTP + H+ + GMP | cytosol | 3.6.1.17 | ttn:TTX_1445 | -
Phosphoribosylaminoimidazole-Succinocarboxamide Synthetase | ATP + L-Aspartate + 5'-Phosphoribosyl-4-carboxy-5-aminoimidazole -> ADP + Phosphate + 2 H+ + SAICAR | cytosol | 6.3.2.6 | acq:AM609_01070 or pra:PALO_01055 | -

Subsystem: Purine metabolism